modelSCE_BGL (edkerk/pcSecYeastSpecies): Reactions with no subsystem (part 103 of 132)
Organism: Saccharomyces cerevisiae S288C
21256 reactions and 874 genes.

18646. r_YJR159W_peptide_translation
   1434 H2O + 717 ATP + 717 GTP + 32 Ala-tRNA(Ala) + 11 Arg-tRNA(Arg) + 13 Asn-tRNA(Asn) + 22 Asp-tRNA(Asp) + 6 Cys-tRNA(Cys) + 8 Gln-tRNA(Gln) + 18 Glu-tRNA(Glu) + 39 Gly-tRNA(Gly) + 8 His-tRNA(His) + 19 Ile-tRNA(Ile) + 20 Leu-tRNA(Leu) + 27 Lys-tRNA(Lys) + 7 Met-tRNA(Met) + 17 Phe-tRNA(Phe) + 17 Pro-tRNA(Pro) + 18 Ser-tRNA(Ser) + 19 Thr-tRNA(Thr) + 14 Tyr-tRNA(Tyr) + 43 Val-tRNA(Val) => 1434 H+ + 1434 phosphate + 717 ADP + 717 GDP + 32 tRNA(Ala) + 11 tRNA(Arg) + 13 tRNA(Asn) + 22 tRNA(Asp) + 6 tRNA(Cys) + 8 tRNA(Gln) + 18 tRNA(Glu) + 39 tRNA(Gly) + 8 tRNA(His) + 19 tRNA(Ile) + 20 tRNA(Leu) + 27 tRNA(Lys) + 7 tRNA(Met) + 17 tRNA(Phe) + 17 tRNA(Pro) + 18 tRNA(Ser) + 19 tRNA(Thr) + 14 tRNA(Tyr) + 43 tRNA(Val) + YJR159W_peptide  (cytoplasm)

18647. r_YJR160C_peptide_translation
   2414 H2O + 1207 ATP + 1207 GTP + 46 Ala-tRNA(Ala) + 22 Arg-tRNA(Arg) + 19 Asn-tRNA(Asn) + 25 Asp-tRNA(Asp) + 18 Cys-tRNA(Cys) + 14 Gln-tRNA(Gln) + 32 Glu-tRNA(Glu) + 44 Gly-tRNA(Gly) + 4 His-tRNA(His) + 42 Ile-tRNA(Ile) + 61 Leu-tRNA(Leu) + 40 Lys-tRNA(Lys) + 13 Met-tRNA(Met) + 38 Phe-tRNA(Phe) + 23 Pro-tRNA(Pro) + 50 Ser-tRNA(Ser) + 39 Thr-tRNA(Thr) + 16 Trp-tRNA(Trp) + 24 Tyr-tRNA(Tyr) + 33 Val-tRNA(Val) => 2414 H+ + 2414 phosphate + 1207 ADP + 1207 GDP + 46 tRNA(Ala) + 22 tRNA(Arg) + 19 tRNA(Asn) + 25 tRNA(Asp) + 18 tRNA(Cys) + 14 tRNA(Gln) + 32 tRNA(Glu) + 44 tRNA(Gly) + 4 tRNA(His) + 42 tRNA(Ile) + 61 tRNA(Leu) + 40 tRNA(Lys) + 13 tRNA(Met) + 38 tRNA(Phe) + 23 tRNA(Pro) + 50 tRNA(Ser) + 39 tRNA(Thr) + 16 tRNA(Trp) + 24 tRNA(Tyr) + 33 tRNA(Val) + YJR160C_peptide  (cytoplasm)

18648. r_YKL001C_peptide_translation
   814 H2O + 407 ATP + 407 GTP + 16 Ala-tRNA(Ala) + 15 Arg-tRNA(Arg) + 7 Asn-tRNA(Asn) + 12 Asp-tRNA(Asp) + 4 Cys-tRNA(Cys) + 5 Gln-tRNA(Gln) + 18 Glu-tRNA(Glu) + 10 Gly-tRNA(Gly) + 4 His-tRNA(His) + 18 Ile-tRNA(Ile) + 21 Leu-tRNA(Leu) + 17 Lys-tRNA(Lys) + 2 Met-tRNA(Met) + 7 Phe-tRNA(Phe) + 7 Pro-tRNA(Pro) + 13 Ser-tRNA(Ser) + 11 Thr-tRNA(Thr) + 2 Trp-tRNA(Trp) + 7 Tyr-tRNA(Tyr) + 7 Val-tRNA(Val) => 814 H+ + 814 phosphate + 407 ADP + 407 GDP + 16 tRNA(Ala) + 15 tRNA(Arg) + 7 tRNA(Asn) + 12 tRNA(Asp) + 4 tRNA(Cys) + 5 tRNA(Gln) + 18 tRNA(Glu) + 10 tRNA(Gly) + 4 tRNA(His) + 18 tRNA(Ile) + 21 tRNA(Leu) + 17 tRNA(Lys) + 2 tRNA(Met) + 7 tRNA(Phe) + 7 tRNA(Pro) + 13 tRNA(Ser) + 11 tRNA(Thr) + 2 tRNA(Trp) + 7 tRNA(Tyr) + 7 tRNA(Val) + YKL001C_peptide  (cytoplasm)

18649. r_YKL004W_peptide_translation
   1610 H2O + 805 ATP + 805 GTP + 29 Ala-tRNA(Ala) + 8 Arg-tRNA(Arg) + 14 Asn-tRNA(Asn) + 20 Asp-tRNA(Asp) + 7 Cys-tRNA(Cys) + 7 Gln-tRNA(Gln) + 8 Glu-tRNA(Glu) + 19 Gly-tRNA(Gly) + 9 His-tRNA(His) + 25 Ile-tRNA(Ile) + 47 Leu-tRNA(Leu) + 13 Lys-tRNA(Lys) + 11 Met-tRNA(Met) + 36 Phe-tRNA(Phe) + 29 Pro-tRNA(Pro) + 39 Ser-tRNA(Ser) + 25 Thr-tRNA(Thr) + 10 Trp-tRNA(Trp) + 22 Tyr-tRNA(Tyr) + 24 Val-tRNA(Val) => 1610 H+ + 1610 phosphate + 805 ADP + 805 GDP + 29 tRNA(Ala) + 8 tRNA(Arg) + 14 tRNA(Asn) + 20 tRNA(Asp) + 7 tRNA(Cys) + 7 tRNA(Gln) + 8 tRNA(Glu) + 19 tRNA(Gly) + 9 tRNA(His) + 25 tRNA(Ile) + 47 tRNA(Leu) + 13 tRNA(Lys) + 11 tRNA(Met) + 36 tRNA(Phe) + 29 tRNA(Pro) + 39 tRNA(Ser) + 25 tRNA(Thr) + 10 tRNA(Trp) + 22 tRNA(Tyr) + 24 tRNA(Val) + YKL004W_peptide  (cytoplasm)

18650. r_YKL008C_peptide_translation
   1678 H2O + 839 ATP + 839 GTP + 21 Ala-tRNA(Ala) + 23 Arg-tRNA(Arg) + 16 Asn-tRNA(Asn) + 20 Asp-tRNA(Asp) + 4 Cys-tRNA(Cys) + 11 Gln-tRNA(Gln) + 13 Glu-tRNA(Glu) + 16 Gly-tRNA(Gly) + 10 His-tRNA(His) + 33 Ile-tRNA(Ile) + 43 Leu-tRNA(Leu) + 25 Lys-tRNA(Lys) + 13 Met-tRNA(Met) + 35 Phe-tRNA(Phe) + 14 Pro-tRNA(Pro) + 34 Ser-tRNA(Ser) + 30 Thr-tRNA(Thr) + 10 Trp-tRNA(Trp) + 23 Tyr-tRNA(Tyr) + 25 Val-tRNA(Val) => 1678 H+ + 1678 phosphate + 839 ADP + 839 GDP + 21 tRNA(Ala) + 23 tRNA(Arg) + 16 tRNA(Asn) + 20 tRNA(Asp) + 4 tRNA(Cys) + 11 tRNA(Gln) + 13 tRNA(Glu) + 16 tRNA(Gly) + 10 tRNA(His) + 33 tRNA(Ile) + 43 tRNA(Leu) + 25 tRNA(Lys) + 13 tRNA(Met) + 35 tRNA(Phe) + 14 tRNA(Pro) + 34 tRNA(Ser) + 30 tRNA(Thr) + 10 tRNA(Trp) + 23 tRNA(Tyr) + 25 tRNA(Val) + YKL008C_peptide  (cytoplasm)

18651. r_YKL016C_peptide_translation
   702 H2O + 351 ATP + 351 GTP + 11 Ala-tRNA(Ala) + 7 Arg-tRNA(Arg) + 7 Asn-tRNA(Asn) + 13 Asp-tRNA(Asp) + 9 Gln-tRNA(Gln) + 13 Glu-tRNA(Glu) + 4 Gly-tRNA(Gly) + 2 His-tRNA(His) + 9 Ile-tRNA(Ile) + 16 Leu-tRNA(Leu) + 22 Lys-tRNA(Lys) + 5 Met-tRNA(Met) + 5 Phe-tRNA(Phe) + 5 Pro-tRNA(Pro) + 18 Ser-tRNA(Ser) + 10 Thr-tRNA(Thr) + 2 Trp-tRNA(Trp) + 4 Tyr-tRNA(Tyr) + 13 Val-tRNA(Val) => 702 H+ + 702 phosphate + 351 ADP + 351 GDP + 11 tRNA(Ala) + 7 tRNA(Arg) + 7 tRNA(Asn) + 13 tRNA(Asp) + 9 tRNA(Gln) + 13 tRNA(Glu) + 4 tRNA(Gly) + 2 tRNA(His) + 9 tRNA(Ile) + 16 tRNA(Leu) + 22 tRNA(Lys) + 5 tRNA(Met) + 5 tRNA(Phe) + 5 tRNA(Pro) + 18 tRNA(Ser) + 10 tRNA(Thr) + 2 tRNA(Trp) + 4 tRNA(Tyr) + 13 tRNA(Val) + YKL016C_peptide  (cytoplasm)

18652. r_YKL019W_peptide_translation
   1270 H2O + 635 ATP + 635 GTP + 18 Ala-tRNA(Ala) + 14 Arg-tRNA(Arg) + 17 Asn-tRNA(Asn) + 26 Asp-tRNA(Asp) + 4 Cys-tRNA(Cys) + 10 Gln-tRNA(Gln) + 21 Glu-tRNA(Glu) + 5 Gly-tRNA(Gly) + 9 His-tRNA(His) + 22 Ile-tRNA(Ile) + 39 Leu-tRNA(Leu) + 17 Lys-tRNA(Lys) + 9 Met-tRNA(Met) + 13 Phe-tRNA(Phe) + 15 Pro-tRNA(Pro) + 22 Ser-tRNA(Ser) + 12 Thr-tRNA(Thr) + 11 Trp-tRNA(Trp) + 19 Tyr-tRNA(Tyr) + 14 Val-tRNA(Val) => 1270 H+ + 1270 phosphate + 635 ADP + 635 GDP + 18 tRNA(Ala) + 14 tRNA(Arg) + 17 tRNA(Asn) + 26 tRNA(Asp) + 4 tRNA(Cys) + 10 tRNA(Gln) + 21 tRNA(Glu) + 5 tRNA(Gly) + 9 tRNA(His) + 22 tRNA(Ile) + 39 tRNA(Leu) + 17 tRNA(Lys) + 9 tRNA(Met) + 13 tRNA(Phe) + 15 tRNA(Pro) + 22 tRNA(Ser) + 12 tRNA(Thr) + 11 tRNA(Trp) + 19 tRNA(Tyr) + 14 tRNA(Val) + YKL019W_peptide  (cytoplasm)

18653. r_YKL024C_peptide_translation
   822 H2O + 411 ATP + 411 GTP + 12 Ala-tRNA(Ala) + 13 Arg-tRNA(Arg) + 6 Asn-tRNA(Asn) + 16 Asp-tRNA(Asp) + 4 Cys-tRNA(Cys) + 9 Gln-tRNA(Gln) + 15 Glu-tRNA(Glu) + 13 Gly-tRNA(Gly) + 2 His-tRNA(His) + 15 Ile-tRNA(Ile) + 15 Leu-tRNA(Leu) + 17 Lys-tRNA(Lys) + 5 Met-tRNA(Met) + 12 Phe-tRNA(Phe) + 7 Pro-tRNA(Pro) + 16 Ser-tRNA(Ser) + 9 Thr-tRNA(Thr) + 4 Tyr-tRNA(Tyr) + 15 Val-tRNA(Val) => 822 H+ + 822 phosphate + 411 ADP + 411 GDP + 12 tRNA(Ala) + 13 tRNA(Arg) + 6 tRNA(Asn) + 16 tRNA(Asp) + 4 tRNA(Cys) + 9 tRNA(Gln) + 15 tRNA(Glu) + 13 tRNA(Gly) + 2 tRNA(His) + 15 tRNA(Ile) + 15 tRNA(Leu) + 17 tRNA(Lys) + 5 tRNA(Met) + 12 tRNA(Phe) + 7 tRNA(Pro) + 16 tRNA(Ser) + 9 tRNA(Thr) + 4 tRNA(Tyr) + 15 tRNA(Val) + YKL024C_peptide  (cytoplasm)

18654. r_YKL026C_peptide_translation
   674 H2O + 337 ATP + 337 GTP + 3 Ala-tRNA(Ala) + 5 Arg-tRNA(Arg) + 12 Asn-tRNA(Asn) + 5 Asp-tRNA(Asp) + 6 Cys-tRNA(Cys) + 9 Gln-tRNA(Gln) + 14 Glu-tRNA(Glu) + 9 Gly-tRNA(Gly) + 3 His-tRNA(His) + 11 Ile-tRNA(Ile) + 11 Leu-tRNA(Leu) + 18 Lys-tRNA(Lys) + 4 Met-tRNA(Met) + 14 Phe-tRNA(Phe) + 11 Pro-tRNA(Pro) + 9 Ser-tRNA(Ser) + 3 Thr-tRNA(Thr) + Trp-tRNA(Trp) + 7 Tyr-tRNA(Tyr) + 13 Val-tRNA(Val) => 674 H+ + 674 phosphate + 337 ADP + 337 GDP + 3 tRNA(Ala) + 5 tRNA(Arg) + 12 tRNA(Asn) + 5 tRNA(Asp) + 6 tRNA(Cys) + 9 tRNA(Gln) + 14 tRNA(Glu) + 9 tRNA(Gly) + 3 tRNA(His) + 11 tRNA(Ile) + 11 tRNA(Leu) + 18 tRNA(Lys) + 4 tRNA(Met) + 14 tRNA(Phe) + 11 tRNA(Pro) + 9 tRNA(Ser) + 3 tRNA(Thr) + tRNA(Trp) + 7 tRNA(Tyr) + 13 tRNA(Val) + YKL026C_peptide  (cytoplasm)

18655. r_YKL029C_peptide_translation
   2682 H2O + 1341 ATP + 1341 GTP + 55 Ala-tRNA(Ala) + 45 Arg-tRNA(Arg) + 28 Asn-tRNA(Asn) + 35 Asp-tRNA(Asp) + 9 Cys-tRNA(Cys) + 26 Gln-tRNA(Gln) + 42 Glu-tRNA(Glu) + 43 Gly-tRNA(Gly) + 17 His-tRNA(His) + 37 Ile-tRNA(Ile) + 65 Leu-tRNA(Leu) + 36 Lys-tRNA(Lys) + 13 Met-tRNA(Met) + 22 Phe-tRNA(Phe) + 39 Pro-tRNA(Pro) + 41 Ser-tRNA(Ser) + 45 Thr-tRNA(Thr) + 5 Trp-tRNA(Trp) + 20 Tyr-tRNA(Tyr) + 47 Val-tRNA(Val) => 2682 H+ + 2682 phosphate + 1341 ADP + 1341 GDP + 55 tRNA(Ala) + 45 tRNA(Arg) + 28 tRNA(Asn) + 35 tRNA(Asp) + 9 tRNA(Cys) + 26 tRNA(Gln) + 42 tRNA(Glu) + 43 tRNA(Gly) + 17 tRNA(His) + 37 tRNA(Ile) + 65 tRNA(Leu) + 36 tRNA(Lys) + 13 tRNA(Met) + 22 tRNA(Phe) + 39 tRNA(Pro) + 41 tRNA(Ser) + 45 tRNA(Thr) + 5 tRNA(Trp) + 20 tRNA(Tyr) + 47 tRNA(Val) + YKL029C_peptide  (cytoplasm)

18656. r_YKL035W_peptide_translation
   2002 H2O + 1001 ATP + 1001 GTP + 23 Ala-tRNA(Ala) + 26 Arg-tRNA(Arg) + 33 Asn-tRNA(Asn) + 31 Asp-tRNA(Asp) + 4 Cys-tRNA(Cys) + 12 Gln-tRNA(Gln) + 31 Glu-tRNA(Glu) + 30 Gly-tRNA(Gly) + 16 His-tRNA(His) + 34 Ile-tRNA(Ile) + 57 Leu-tRNA(Leu) + 35 Lys-tRNA(Lys) + 8 Met-tRNA(Met) + 21 Phe-tRNA(Phe) + 21 Pro-tRNA(Pro) + 39 Ser-tRNA(Ser) + 29 Thr-tRNA(Thr) + 3 Trp-tRNA(Trp) + 11 Tyr-tRNA(Tyr) + 36 Val-tRNA(Val) => 2002 H+ + 2002 phosphate + 1001 ADP + 1001 GDP + 23 tRNA(Ala) + 26 tRNA(Arg) + 33 tRNA(Asn) + 31 tRNA(Asp) + 4 tRNA(Cys) + 12 tRNA(Gln) + 31 tRNA(Glu) + 30 tRNA(Gly) + 16 tRNA(His) + 34 tRNA(Ile) + 57 tRNA(Leu) + 35 tRNA(Lys) + 8 tRNA(Met) + 21 tRNA(Phe) + 21 tRNA(Pro) + 39 tRNA(Ser) + 29 tRNA(Thr) + 3 tRNA(Trp) + 11 tRNA(Tyr) + 36 tRNA(Val) + YKL035W_peptide  (cytoplasm)

18657. r_YKL055C_peptide_translation
   1118 H2O + 559 ATP + 559 GTP + 20 Ala-tRNA(Ala) + 16 Arg-tRNA(Arg) + 11 Asn-tRNA(Asn) + 8 Asp-tRNA(Asp) + 7 Cys-tRNA(Cys) + 13 Gln-tRNA(Gln) + 17 Glu-tRNA(Glu) + 16 Gly-tRNA(Gly) + 3 His-tRNA(His) + 23 Ile-tRNA(Ile) + 22 Leu-tRNA(Leu) + 17 Lys-tRNA(Lys) + 11 Met-tRNA(Met) + 7 Phe-tRNA(Phe) + 13 Pro-tRNA(Pro) + 27 Ser-tRNA(Ser) + 19 Thr-tRNA(Thr) + 5 Trp-tRNA(Trp) + 11 Tyr-tRNA(Tyr) + 13 Val-tRNA(Val) => 1118 H+ + 1118 phosphate + 559 ADP + 559 GDP + 20 tRNA(Ala) + 16 tRNA(Arg) + 11 tRNA(Asn) + 8 tRNA(Asp) + 7 tRNA(Cys) + 13 tRNA(Gln) + 17 tRNA(Glu) + 16 tRNA(Gly) + 3 tRNA(His) + 23 tRNA(Ile) + 22 tRNA(Leu) + 17 tRNA(Lys) + 11 tRNA(Met) + 7 tRNA(Phe) + 13 tRNA(Pro) + 27 tRNA(Ser) + 19 tRNA(Thr) + 5 tRNA(Trp) + 11 tRNA(Tyr) + 13 tRNA(Val) + YKL055C_peptide  (cytoplasm)

18658. r_YKL060C_peptide_translation
   1442 H2O + 721 ATP + 721 GTP + 33 Ala-tRNA(Ala) + 10 Arg-tRNA(Arg) + 18 Asn-tRNA(Asn) + 18 Asp-tRNA(Asp) + 5 Cys-tRNA(Cys) + 9 Gln-tRNA(Gln) + 31 Glu-tRNA(Glu) + 30 Gly-tRNA(Gly) + 12 His-tRNA(His) + 23 Ile-tRNA(Ile) + 24 Leu-tRNA(Leu) + 27 Lys-tRNA(Lys) + 9 Met-tRNA(Met) + 15 Phe-tRNA(Phe) + 16 Pro-tRNA(Pro) + 20 Ser-tRNA(Ser) + 20 Thr-tRNA(Thr) + 3 Trp-tRNA(Trp) + 15 Tyr-tRNA(Tyr) + 22 Val-tRNA(Val) => 1442 H+ + 1442 phosphate + 721 ADP + 721 GDP + 33 tRNA(Ala) + 10 tRNA(Arg) + 18 tRNA(Asn) + 18 tRNA(Asp) + 5 tRNA(Cys) + 9 tRNA(Gln) + 31 tRNA(Glu) + 30 tRNA(Gly) + 12 tRNA(His) + 23 tRNA(Ile) + 24 tRNA(Leu) + 27 tRNA(Lys) + 9 tRNA(Met) + 15 tRNA(Phe) + 16 tRNA(Pro) + 20 tRNA(Ser) + 20 tRNA(Thr) + 3 tRNA(Trp) + 15 tRNA(Tyr) + 22 tRNA(Val) + YKL060C_peptide  (cytoplasm)

18659. r_YKL067W_peptide_translation
   618 H2O + 309 ATP + 309 GTP + 9 Ala-tRNA(Ala) + 8 Arg-tRNA(Arg) + 4 Asn-tRNA(Asn) + 9 Asp-tRNA(Asp) + Cys-tRNA(Cys) + 6 Gln-tRNA(Gln) + 11 Glu-tRNA(Glu) + 14 Gly-tRNA(Gly) + 3 His-tRNA(His) + 9 Ile-tRNA(Ile) + 12 Leu-tRNA(Leu) + 14 Lys-tRNA(Lys) + 4 Met-tRNA(Met) + 7 Phe-tRNA(Phe) + 6 Pro-tRNA(Pro) + 11 Ser-tRNA(Ser) + 6 Thr-tRNA(Thr) + 4 Trp-tRNA(Trp) + 3 Tyr-tRNA(Tyr) + 13 Val-tRNA(Val) => 618 H+ + 618 phosphate + 309 ADP + 309 GDP + 9 tRNA(Ala) + 8 tRNA(Arg) + 4 tRNA(Asn) + 9 tRNA(Asp) + tRNA(Cys) + 6 tRNA(Gln) + 11 tRNA(Glu) + 14 tRNA(Gly) + 3 tRNA(His) + 9 tRNA(Ile) + 12 tRNA(Leu) + 14 tRNA(Lys) + 4 tRNA(Met) + 7 tRNA(Phe) + 6 tRNA(Pro) + 11 tRNA(Ser) + 6 tRNA(Thr) + 4 tRNA(Trp) + 3 tRNA(Tyr) + 13 tRNA(Val) + YKL067W_peptide  (cytoplasm)

18660. r_YKL069W_peptide_translation
   726 H2O + 363 ATP + 363 GTP + 11 Ala-tRNA(Ala) + 11 Asn-tRNA(Asn) + 11 Asp-tRNA(Asp) + 6 Cys-tRNA(Cys) + 7 Gln-tRNA(Gln) + 12 Glu-tRNA(Glu) + 15 Gly-tRNA(Gly) + 6 His-tRNA(His) + 13 Ile-tRNA(Ile) + 16 Leu-tRNA(Leu) + 13 Lys-tRNA(Lys) + 3 Met-tRNA(Met) + 7 Phe-tRNA(Phe) + 4 Pro-tRNA(Pro) + 15 Ser-tRNA(Ser) + 8 Thr-tRNA(Thr) + 3 Trp-tRNA(Trp) + 6 Tyr-tRNA(Tyr) + 14 Val-tRNA(Val) => 726 H+ + 726 phosphate + 363 ADP + 363 GDP + 11 tRNA(Ala) + 11 tRNA(Asn) + 11 tRNA(Asp) + 6 tRNA(Cys) + 7 tRNA(Gln) + 12 tRNA(Glu) + 15 tRNA(Gly) + 6 tRNA(His) + 13 tRNA(Ile) + 16 tRNA(Leu) + 13 tRNA(Lys) + 3 tRNA(Met) + 7 tRNA(Phe) + 4 tRNA(Pro) + 15 tRNA(Ser) + 8 tRNA(Thr) + 3 tRNA(Trp) + 6 tRNA(Tyr) + 14 tRNA(Val) + YKL069W_peptide  (cytoplasm)

18661. r_YKL080W_peptide_translation
   1574 H2O + 787 ATP + 787 GTP + 31 Ala-tRNA(Ala) + 12 Arg-tRNA(Arg) + 24 Asn-tRNA(Asn) + 21 Asp-tRNA(Asp) + Cys-tRNA(Cys) + 13 Gln-tRNA(Gln) + 28 Glu-tRNA(Glu) + 13 Gly-tRNA(Gly) + 7 His-tRNA(His) + 28 Ile-tRNA(Ile) + 40 Leu-tRNA(Leu) + 34 Lys-tRNA(Lys) + 5 Met-tRNA(Met) + 21 Phe-tRNA(Phe) + 16 Pro-tRNA(Pro) + 32 Ser-tRNA(Ser) + 22 Thr-tRNA(Thr) + 3 Trp-tRNA(Trp) + 14 Tyr-tRNA(Tyr) + 28 Val-tRNA(Val) => 1574 H+ + 1574 phosphate + 787 ADP + 787 GDP + 31 tRNA(Ala) + 12 tRNA(Arg) + 24 tRNA(Asn) + 21 tRNA(Asp) + tRNA(Cys) + 13 tRNA(Gln) + 28 tRNA(Glu) + 13 tRNA(Gly) + 7 tRNA(His) + 28 tRNA(Ile) + 40 tRNA(Leu) + 34 tRNA(Lys) + 5 tRNA(Met) + 21 tRNA(Phe) + 16 tRNA(Pro) + 32 tRNA(Ser) + 22 tRNA(Thr) + 3 tRNA(Trp) + 14 tRNA(Tyr) + 28 tRNA(Val) + YKL080W_peptide  (cytoplasm)

18662. r_YKL085W_peptide_translation
   1342 H2O + 671 ATP + 671 GTP + 30 Ala-tRNA(Ala) + 12 Arg-tRNA(Arg) + 18 Asn-tRNA(Asn) + 17 Asp-tRNA(Asp) + Cys-tRNA(Cys) + 6 Gln-tRNA(Gln) + 20 Glu-tRNA(Glu) + 28 Gly-tRNA(Gly) + 8 His-tRNA(His) + 23 Ile-tRNA(Ile) + 30 Leu-tRNA(Leu) + 27 Lys-tRNA(Lys) + 7 Met-tRNA(Met) + 13 Phe-tRNA(Phe) + 19 Pro-tRNA(Pro) + 25 Ser-tRNA(Ser) + 19 Thr-tRNA(Thr) + 3 Tyr-tRNA(Tyr) + 29 Val-tRNA(Val) => 1342 H+ + 1342 phosphate + 671 ADP + 671 GDP + 30 tRNA(Ala) + 12 tRNA(Arg) + 18 tRNA(Asn) + 17 tRNA(Asp) + tRNA(Cys) + 6 tRNA(Gln) + 20 tRNA(Glu) + 28 tRNA(Gly) + 8 tRNA(His) + 23 tRNA(Ile) + 30 tRNA(Leu) + 27 tRNA(Lys) + 7 tRNA(Met) + 13 tRNA(Phe) + 19 tRNA(Pro) + 25 tRNA(Ser) + 19 tRNA(Thr) + 3 tRNA(Tyr) + 29 tRNA(Val) + YKL085W_peptide  (cytoplasm)

18663. r_YKL087C_peptide_translation
   902 H2O + 451 ATP + 451 GTP + 9 Ala-tRNA(Ala) + 13 Arg-tRNA(Arg) + 15 Asn-tRNA(Asn) + 19 Asp-tRNA(Asp) + 4 Cys-tRNA(Cys) + 11 Gln-tRNA(Gln) + 13 Glu-tRNA(Glu) + 12 Gly-tRNA(Gly) + 6 His-tRNA(His) + 9 Ile-tRNA(Ile) + 15 Leu-tRNA(Leu) + 18 Lys-tRNA(Lys) + 6 Met-tRNA(Met) + 9 Phe-tRNA(Phe) + 13 Pro-tRNA(Pro) + 17 Ser-tRNA(Ser) + 11 Thr-tRNA(Thr) + 8 Trp-tRNA(Trp) + 7 Tyr-tRNA(Tyr) + 10 Val-tRNA(Val) => 902 H+ + 902 phosphate + 451 ADP + 451 GDP + 9 tRNA(Ala) + 13 tRNA(Arg) + 15 tRNA(Asn) + 19 tRNA(Asp) + 4 tRNA(Cys) + 11 tRNA(Gln) + 13 tRNA(Glu) + 12 tRNA(Gly) + 6 tRNA(His) + 9 tRNA(Ile) + 15 tRNA(Leu) + 18 tRNA(Lys) + 6 tRNA(Met) + 9 tRNA(Phe) + 13 tRNA(Pro) + 17 tRNA(Ser) + 11 tRNA(Thr) + 8 tRNA(Trp) + 7 tRNA(Tyr) + 10 tRNA(Val) + YKL087C_peptide  (cytoplasm)

18664. r_YKL088W_peptide_translation
   2290 H2O + 1145 ATP + 1145 GTP + 29 Ala-tRNA(Ala) + 24 Arg-tRNA(Arg) + 43 Asn-tRNA(Asn) + 41 Asp-tRNA(Asp) + 2 Cys-tRNA(Cys) + 41 Gln-tRNA(Gln) + 62 Glu-tRNA(Glu) + 20 Gly-tRNA(Gly) + 13 His-tRNA(His) + 39 Ile-tRNA(Ile) + 35 Leu-tRNA(Leu) + 46 Lys-tRNA(Lys) + 13 Met-tRNA(Met) + 18 Phe-tRNA(Phe) + 26 Pro-tRNA(Pro) + 44 Ser-tRNA(Ser) + 33 Thr-tRNA(Thr) + 5 Trp-tRNA(Trp) + 8 Tyr-tRNA(Tyr) + 30 Val-tRNA(Val) => 2290 H+ + 2290 phosphate + 1145 ADP + 1145 GDP + 29 tRNA(Ala) + 24 tRNA(Arg) + 43 tRNA(Asn) + 41 tRNA(Asp) + 2 tRNA(Cys) + 41 tRNA(Gln) + 62 tRNA(Glu) + 20 tRNA(Gly) + 13 tRNA(His) + 39 tRNA(Ile) + 35 tRNA(Leu) + 46 tRNA(Lys) + 13 tRNA(Met) + 18 tRNA(Phe) + 26 tRNA(Pro) + 44 tRNA(Ser) + 33 tRNA(Thr) + 5 tRNA(Trp) + 8 tRNA(Tyr) + 30 tRNA(Val) + YKL088W_peptide  (cytoplasm)

18665. r_YKL094W_peptide_translation
   1258 H2O + 629 ATP + 629 GTP + 14 Ala-tRNA(Ala) + 11 Arg-tRNA(Arg) + 16 Asn-tRNA(Asn) + 19 Asp-tRNA(Asp) + 4 Cys-tRNA(Cys) + 13 Gln-tRNA(Gln) + 15 Glu-tRNA(Glu) + 28 Gly-tRNA(Gly) + 12 His-tRNA(His) + 19 Ile-tRNA(Ile) + 24 Leu-tRNA(Leu) + 26 Lys-tRNA(Lys) + 11 Met-tRNA(Met) + 19 Phe-tRNA(Phe) + 18 Pro-tRNA(Pro) + 16 Ser-tRNA(Ser) + 17 Thr-tRNA(Thr) + 3 Trp-tRNA(Trp) + 15 Tyr-tRNA(Tyr) + 14 Val-tRNA(Val) => 1258 H+ + 1258 phosphate + 629 ADP + 629 GDP + 14 tRNA(Ala) + 11 tRNA(Arg) + 16 tRNA(Asn) + 19 tRNA(Asp) + 4 tRNA(Cys) + 13 tRNA(Gln) + 15 tRNA(Glu) + 28 tRNA(Gly) + 12 tRNA(His) + 19 tRNA(Ile) + 24 tRNA(Leu) + 26 tRNA(Lys) + 11 tRNA(Met) + 19 tRNA(Phe) + 18 tRNA(Pro) + 16 tRNA(Ser) + 17 tRNA(Thr) + 3 tRNA(Trp) + 15 tRNA(Tyr) + 14 tRNA(Val) + YKL094W_peptide  (cytoplasm)

18666. r_YKL103C_peptide_translation
   2062 H2O + 1031 ATP + 1031 GTP + 31 Ala-tRNA(Ala) + 18 Arg-tRNA(Arg) + 28 Asn-tRNA(Asn) + 31 Asp-tRNA(Asp) + 5 Cys-tRNA(Cys) + 14 Gln-tRNA(Gln) + 39 Glu-tRNA(Glu) + 44 Gly-tRNA(Gly) + 14 His-tRNA(His) + 31 Ile-tRNA(Ile) + 50 Leu-tRNA(Leu) + 38 Lys-tRNA(Lys) + 7 Met-tRNA(Met) + 26 Phe-tRNA(Phe) + 24 Pro-tRNA(Pro) + 33 Ser-tRNA(Ser) + 28 Thr-tRNA(Thr) + 6 Trp-tRNA(Trp) + 15 Tyr-tRNA(Tyr) + 33 Val-tRNA(Val) => 2062 H+ + 2062 phosphate + 1031 ADP + 1031 GDP + 31 tRNA(Ala) + 18 tRNA(Arg) + 28 tRNA(Asn) + 31 tRNA(Asp) + 5 tRNA(Cys) + 14 tRNA(Gln) + 39 tRNA(Glu) + 44 tRNA(Gly) + 14 tRNA(His) + 31 tRNA(Ile) + 50 tRNA(Leu) + 38 tRNA(Lys) + 7 tRNA(Met) + 26 tRNA(Phe) + 24 tRNA(Pro) + 33 tRNA(Ser) + 28 tRNA(Thr) + 6 tRNA(Trp) + 15 tRNA(Tyr) + 33 tRNA(Val) + YKL103C_peptide  (cytoplasm)

18667. r_YKL104C_peptide_translation
   2874 H2O + 1437 ATP + 1437 GTP + 45 Ala-tRNA(Ala) + 36 Arg-tRNA(Arg) + 30 Asn-tRNA(Asn) + 40 Asp-tRNA(Asp) + 16 Cys-tRNA(Cys) + 27 Gln-tRNA(Gln) + 53 Glu-tRNA(Glu) + 48 Gly-tRNA(Gly) + 21 His-tRNA(His) + 53 Ile-tRNA(Ile) + 76 Leu-tRNA(Leu) + 45 Lys-tRNA(Lys) + 12 Met-tRNA(Met) + 27 Phe-tRNA(Phe) + 27 Pro-tRNA(Pro) + 51 Ser-tRNA(Ser) + 34 Thr-tRNA(Thr) + 4 Trp-tRNA(Trp) + 21 Tyr-tRNA(Tyr) + 52 Val-tRNA(Val) => 2874 H+ + 2874 phosphate + 1437 ADP + 1437 GDP + 45 tRNA(Ala) + 36 tRNA(Arg) + 30 tRNA(Asn) + 40 tRNA(Asp) + 16 tRNA(Cys) + 27 tRNA(Gln) + 53 tRNA(Glu) + 48 tRNA(Gly) + 21 tRNA(His) + 53 tRNA(Ile) + 76 tRNA(Leu) + 45 tRNA(Lys) + 12 tRNA(Met) + 27 tRNA(Phe) + 27 tRNA(Pro) + 51 tRNA(Ser) + 34 tRNA(Thr) + 4 tRNA(Trp) + 21 tRNA(Tyr) + 52 tRNA(Val) + YKL104C_peptide  (cytoplasm)

18668. r_YKL106W_peptide_translation
   1810 H2O + 905 ATP + 905 GTP + 20 Ala-tRNA(Ala) + 18 Arg-tRNA(Arg) + 34 Asn-tRNA(Asn) + 23 Asp-tRNA(Asp) + 8 Cys-tRNA(Cys) + 24 Gln-tRNA(Gln) + 18 Glu-tRNA(Glu) + 27 Gly-tRNA(Gly) + 9 His-tRNA(His) + 24 Ile-tRNA(Ile) + 47 Leu-tRNA(Leu) + 34 Lys-tRNA(Lys) + 11 Met-tRNA(Met) + 24 Phe-tRNA(Phe) + 22 Pro-tRNA(Pro) + 32 Ser-tRNA(Ser) + 17 Thr-tRNA(Thr) + 9 Trp-tRNA(Trp) + 22 Tyr-tRNA(Tyr) + 29 Val-tRNA(Val) => 1810 H+ + 1810 phosphate + 905 ADP + 905 GDP + 20 tRNA(Ala) + 18 tRNA(Arg) + 34 tRNA(Asn) + 23 tRNA(Asp) + 8 tRNA(Cys) + 24 tRNA(Gln) + 18 tRNA(Glu) + 27 tRNA(Gly) + 9 tRNA(His) + 24 tRNA(Ile) + 47 tRNA(Leu) + 34 tRNA(Lys) + 11 tRNA(Met) + 24 tRNA(Phe) + 22 tRNA(Pro) + 32 tRNA(Ser) + 17 tRNA(Thr) + 9 tRNA(Trp) + 22 tRNA(Tyr) + 29 tRNA(Val) + YKL106W_peptide  (cytoplasm)

18669. r_YKL120W_peptide_translation
   1302 H2O + 651 ATP + 651 GTP + 26 Ala-tRNA(Ala) + 10 Arg-tRNA(Arg) + 15 Asn-tRNA(Asn) + 9 Asp-tRNA(Asp) + 3 Cys-tRNA(Cys) + 17 Gln-tRNA(Gln) + 12 Glu-tRNA(Glu) + 32 Gly-tRNA(Gly) + 5 His-tRNA(His) + 30 Ile-tRNA(Ile) + 28 Leu-tRNA(Leu) + 24 Lys-tRNA(Lys) + 10 Met-tRNA(Met) + 14 Phe-tRNA(Phe) + 11 Pro-tRNA(Pro) + 22 Ser-tRNA(Ser) + 18 Thr-tRNA(Thr) + 2 Trp-tRNA(Trp) + 11 Tyr-tRNA(Tyr) + 26 Val-tRNA(Val) => 1302 H+ + 1302 phosphate + 651 ADP + 651 GDP + 26 tRNA(Ala) + 10 tRNA(Arg) + 15 tRNA(Asn) + 9 tRNA(Asp) + 3 tRNA(Cys) + 17 tRNA(Gln) + 12 tRNA(Glu) + 32 tRNA(Gly) + 5 tRNA(His) + 30 tRNA(Ile) + 28 tRNA(Leu) + 24 tRNA(Lys) + 10 tRNA(Met) + 14 tRNA(Phe) + 11 tRNA(Pro) + 22 tRNA(Ser) + 18 tRNA(Thr) + 2 tRNA(Trp) + 11 tRNA(Tyr) + 26 tRNA(Val) + YKL120W_peptide  (cytoplasm)

18670. r_YKL127W_peptide_translation
   2286 H2O + 1143 ATP + 1143 GTP + 41 Ala-tRNA(Ala) + 23 Arg-tRNA(Arg) + 27 Asn-tRNA(Asn) + 34 Asp-tRNA(Asp) + 7 Cys-tRNA(Cys) + 13 Gln-tRNA(Gln) + 34 Glu-tRNA(Glu) + 54 Gly-tRNA(Gly) + 10 His-tRNA(His) + 42 Ile-tRNA(Ile) + 46 Leu-tRNA(Leu) + 44 Lys-tRNA(Lys) + 6 Met-tRNA(Met) + 32 Phe-tRNA(Phe) + 30 Pro-tRNA(Pro) + 34 Ser-tRNA(Ser) + 31 Thr-tRNA(Thr) + 7 Trp-tRNA(Trp) + 24 Tyr-tRNA(Tyr) + 32 Val-tRNA(Val) => 2286 H+ + 2286 phosphate + 1143 ADP + 1143 GDP + 41 tRNA(Ala) + 23 tRNA(Arg) + 27 tRNA(Asn) + 34 tRNA(Asp) + 7 tRNA(Cys) + 13 tRNA(Gln) + 34 tRNA(Glu) + 54 tRNA(Gly) + 10 tRNA(His) + 42 tRNA(Ile) + 46 tRNA(Leu) + 44 tRNA(Lys) + 6 tRNA(Met) + 32 tRNA(Phe) + 30 tRNA(Pro) + 34 tRNA(Ser) + 31 tRNA(Thr) + 7 tRNA(Trp) + 24 tRNA(Tyr) + 32 tRNA(Val) + YKL127W_peptide  (cytoplasm)

18671. r_YKL132C_peptide_translation
   1726 H2O + 863 ATP + 863 GTP + 21 Ala-tRNA(Ala) + 22 Arg-tRNA(Arg) + 24 Asn-tRNA(Asn) + 22 Asp-tRNA(Asp) + 14 Cys-tRNA(Cys) + 18 Gln-tRNA(Gln) + 24 Glu-tRNA(Glu) + 22 Gly-tRNA(Gly) + 9 His-tRNA(His) + 36 Ile-tRNA(Ile) + 54 Leu-tRNA(Leu) + 23 Lys-tRNA(Lys) + 4 Met-tRNA(Met) + 12 Phe-tRNA(Phe) + 17 Pro-tRNA(Pro) + 35 Ser-tRNA(Ser) + 29 Thr-tRNA(Thr) + 5 Trp-tRNA(Trp) + 12 Tyr-tRNA(Tyr) + 28 Val-tRNA(Val) => 1726 H+ + 1726 phosphate + 863 ADP + 863 GDP + 21 tRNA(Ala) + 22 tRNA(Arg) + 24 tRNA(Asn) + 22 tRNA(Asp) + 14 tRNA(Cys) + 18 tRNA(Gln) + 24 tRNA(Glu) + 22 tRNA(Gly) + 9 tRNA(His) + 36 tRNA(Ile) + 54 tRNA(Leu) + 23 tRNA(Lys) + 4 tRNA(Met) + 12 tRNA(Phe) + 17 tRNA(Pro) + 35 tRNA(Ser) + 29 tRNA(Thr) + 5 tRNA(Trp) + 12 tRNA(Tyr) + 28 tRNA(Val) + YKL132C_peptide  (cytoplasm)

18672. r_YKL140W_peptide_translation
   2198 H2O + 1099 ATP + 1099 GTP + 28 Ala-tRNA(Ala) + 24 Arg-tRNA(Arg) + 37 Asn-tRNA(Asn) + 37 Asp-tRNA(Asp) + 6 Cys-tRNA(Cys) + 16 Gln-tRNA(Gln) + 26 Glu-tRNA(Glu) + 15 Gly-tRNA(Gly) + 19 His-tRNA(His) + 48 Ile-tRNA(Ile) + 55 Leu-tRNA(Leu) + 33 Lys-tRNA(Lys) + 12 Met-tRNA(Met) + 34 Phe-tRNA(Phe) + 25 Pro-tRNA(Pro) + 49 Ser-tRNA(Ser) + 29 Thr-tRNA(Thr) + 9 Trp-tRNA(Trp) + 15 Tyr-tRNA(Tyr) + 32 Val-tRNA(Val) => 2198 H+ + 2198 phosphate + 1099 ADP + 1099 GDP + 28 tRNA(Ala) + 24 tRNA(Arg) + 37 tRNA(Asn) + 37 tRNA(Asp) + 6 tRNA(Cys) + 16 tRNA(Gln) + 26 tRNA(Glu) + 15 tRNA(Gly) + 19 tRNA(His) + 48 tRNA(Ile) + 55 tRNA(Leu) + 33 tRNA(Lys) + 12 tRNA(Met) + 34 tRNA(Phe) + 25 tRNA(Pro) + 49 tRNA(Ser) + 29 tRNA(Thr) + 9 tRNA(Trp) + 15 tRNA(Tyr) + 32 tRNA(Val) + YKL140W_peptide  (cytoplasm)

18673. r_YKL141W_peptide_translation
   798 H2O + 399 ATP + 399 GTP + 18 Ala-tRNA(Ala) + 9 Arg-tRNA(Arg) + 7 Asn-tRNA(Asn) + Asp-tRNA(Asp) + 5 Gln-tRNA(Gln) + 6 Glu-tRNA(Glu) + 14 Gly-tRNA(Gly) + 5 His-tRNA(His) + 12 Ile-tRNA(Ile) + 33 Leu-tRNA(Leu) + 13 Lys-tRNA(Lys) + 6 Met-tRNA(Met) + 10 Phe-tRNA(Phe) + 5 Pro-tRNA(Pro) + 19 Ser-tRNA(Ser) + 16 Thr-tRNA(Thr) + 4 Trp-tRNA(Trp) + 9 Tyr-tRNA(Tyr) + 7 Val-tRNA(Val) => 798 H+ + 798 phosphate + 399 ADP + 399 GDP + 18 tRNA(Ala) + 9 tRNA(Arg) + 7 tRNA(Asn) + tRNA(Asp) + 5 tRNA(Gln) + 6 tRNA(Glu) + 14 tRNA(Gly) + 5 tRNA(His) + 12 tRNA(Ile) + 33 tRNA(Leu) + 13 tRNA(Lys) + 6 tRNA(Met) + 10 tRNA(Phe) + 5 tRNA(Pro) + 19 tRNA(Ser) + 16 tRNA(Thr) + 4 tRNA(Trp) + 9 tRNA(Tyr) + 7 tRNA(Val) + YKL141W_peptide  (cytoplasm)

18674. r_YKL146W_peptide_translation
   2774 H2O + 1387 ATP + 1387 GTP + 54 Ala-tRNA(Ala) + 25 Arg-tRNA(Arg) + 41 Asn-tRNA(Asn) + 19 Asp-tRNA(Asp) + 9 Cys-tRNA(Cys) + 18 Gln-tRNA(Gln) + 30 Glu-tRNA(Glu) + 50 Gly-tRNA(Gly) + 18 His-tRNA(His) + 46 Ile-tRNA(Ile) + 76 Leu-tRNA(Leu) + 31 Lys-tRNA(Lys) + 12 Met-tRNA(Met) + 37 Phe-tRNA(Phe) + 36 Pro-tRNA(Pro) + 78 Ser-tRNA(Ser) + 39 Thr-tRNA(Thr) + 8 Trp-tRNA(Trp) + 23 Tyr-tRNA(Tyr) + 43 Val-tRNA(Val) => 2774 H+ + 2774 phosphate + 1387 ADP + 1387 GDP + 54 tRNA(Ala) + 25 tRNA(Arg) + 41 tRNA(Asn) + 19 tRNA(Asp) + 9 tRNA(Cys) + 18 tRNA(Gln) + 30 tRNA(Glu) + 50 tRNA(Gly) + 18 tRNA(His) + 46 tRNA(Ile) + 76 tRNA(Leu) + 31 tRNA(Lys) + 12 tRNA(Met) + 37 tRNA(Phe) + 36 tRNA(Pro) + 78 tRNA(Ser) + 39 tRNA(Thr) + 8 tRNA(Trp) + 23 tRNA(Tyr) + 43 tRNA(Val) + YKL146W_peptide  (cytoplasm)

18675. r_YKL148C_peptide_translation
   2566 H2O + 1283 ATP + 1283 GTP + 61 Ala-tRNA(Ala) + 39 Arg-tRNA(Arg) + 23 Asn-tRNA(Asn) + 36 Asp-tRNA(Asp) + 11 Cys-tRNA(Cys) + 19 Gln-tRNA(Gln) + 38 Glu-tRNA(Glu) + 58 Gly-tRNA(Gly) + 26 His-tRNA(His) + 31 Ile-tRNA(Ile) + 51 Leu-tRNA(Leu) + 34 Lys-tRNA(Lys) + 16 Met-tRNA(Met) + 19 Phe-tRNA(Phe) + 23 Pro-tRNA(Pro) + 40 Ser-tRNA(Ser) + 48 Thr-tRNA(Thr) + 7 Trp-tRNA(Trp) + 21 Tyr-tRNA(Tyr) + 40 Val-tRNA(Val) => 2566 H+ + 2566 phosphate + 1283 ADP + 1283 GDP + 61 tRNA(Ala) + 39 tRNA(Arg) + 23 tRNA(Asn) + 36 tRNA(Asp) + 11 tRNA(Cys) + 19 tRNA(Gln) + 38 tRNA(Glu) + 58 tRNA(Gly) + 26 tRNA(His) + 31 tRNA(Ile) + 51 tRNA(Leu) + 34 tRNA(Lys) + 16 tRNA(Met) + 19 tRNA(Phe) + 23 tRNA(Pro) + 40 tRNA(Ser) + 48 tRNA(Thr) + 7 tRNA(Trp) + 21 tRNA(Tyr) + 40 tRNA(Val) + YKL148C_peptide  (cytoplasm)

18676. r_YKL150W_peptide_translation
   1214 H2O + 607 ATP + 607 GTP + 15 Ala-tRNA(Ala) + 7 Arg-tRNA(Arg) + 16 Asn-tRNA(Asn) + 20 Asp-tRNA(Asp) + Cys-tRNA(Cys) + 12 Gln-tRNA(Gln) + 15 Glu-tRNA(Glu) + 20 Gly-tRNA(Gly) + 10 His-tRNA(His) + 15 Ile-tRNA(Ile) + 26 Leu-tRNA(Leu) + 31 Lys-tRNA(Lys) + 6 Met-tRNA(Met) + 23 Phe-tRNA(Phe) + 19 Pro-tRNA(Pro) + 22 Ser-tRNA(Ser) + 15 Thr-tRNA(Thr) + 3 Trp-tRNA(Trp) + 9 Tyr-tRNA(Tyr) + 18 Val-tRNA(Val) => 1214 H+ + 1214 phosphate + 607 ADP + 607 GDP + 15 tRNA(Ala) + 7 tRNA(Arg) + 16 tRNA(Asn) + 20 tRNA(Asp) + tRNA(Cys) + 12 tRNA(Gln) + 15 tRNA(Glu) + 20 tRNA(Gly) + 10 tRNA(His) + 15 tRNA(Ile) + 26 tRNA(Leu) + 31 tRNA(Lys) + 6 tRNA(Met) + 23 tRNA(Phe) + 19 tRNA(Pro) + 22 tRNA(Ser) + 15 tRNA(Thr) + 3 tRNA(Trp) + 9 tRNA(Tyr) + 18 tRNA(Val) + YKL150W_peptide  (cytoplasm)

18677. r_YKL152C_peptide_translation
   994 H2O + 497 ATP + 497 GTP + 24 Ala-tRNA(Ala) + 12 Arg-tRNA(Arg) + 11 Asn-tRNA(Asn) + 16 Asp-tRNA(Asp) + 8 Gln-tRNA(Gln) + 17 Glu-tRNA(Glu) + 15 Gly-tRNA(Gly) + 4 His-tRNA(His) + 11 Ile-tRNA(Ile) + 28 Leu-tRNA(Leu) + 24 Lys-tRNA(Lys) + 3 Met-tRNA(Met) + 6 Phe-tRNA(Phe) + 16 Pro-tRNA(Pro) + 15 Ser-tRNA(Ser) + 8 Thr-tRNA(Thr) + 5 Trp-tRNA(Trp) + 9 Tyr-tRNA(Tyr) + 16 Val-tRNA(Val) => 994 H+ + 994 phosphate + 497 ADP + 497 GDP + 24 tRNA(Ala) + 12 tRNA(Arg) + 11 tRNA(Asn) + 16 tRNA(Asp) + 8 tRNA(Gln) + 17 tRNA(Glu) + 15 tRNA(Gly) + 4 tRNA(His) + 11 tRNA(Ile) + 28 tRNA(Leu) + 24 tRNA(Lys) + 3 tRNA(Met) + 6 tRNA(Phe) + 16 tRNA(Pro) + 15 tRNA(Ser) + 8 tRNA(Thr) + 5 tRNA(Trp) + 9 tRNA(Tyr) + 16 tRNA(Val) + YKL152C_peptide  (cytoplasm)

18678. r_YKL165C_peptide_translation
   3682 H2O + 1841 ATP + 1841 GTP + 43 Ala-tRNA(Ala) + 30 Arg-tRNA(Arg) + 43 Asn-tRNA(Asn) + 43 Asp-tRNA(Asp) + 5 Cys-tRNA(Cys) + 26 Gln-tRNA(Gln) + 39 Glu-tRNA(Glu) + 46 Gly-tRNA(Gly) + 26 His-tRNA(His) + 88 Ile-tRNA(Ile) + 108 Leu-tRNA(Leu) + 42 Lys-tRNA(Lys) + 20 Met-tRNA(Met) + 77 Phe-tRNA(Phe) + 34 Pro-tRNA(Pro) + 78 Ser-tRNA(Ser) + 56 Thr-tRNA(Thr) + 17 Trp-tRNA(Trp) + 45 Tyr-tRNA(Tyr) + 54 Val-tRNA(Val) => 3682 H+ + 3682 phosphate + 1841 ADP + 1841 GDP + 43 tRNA(Ala) + 30 tRNA(Arg) + 43 tRNA(Asn) + 43 tRNA(Asp) + 5 tRNA(Cys) + 26 tRNA(Gln) + 39 tRNA(Glu) + 46 tRNA(Gly) + 26 tRNA(His) + 88 tRNA(Ile) + 108 tRNA(Leu) + 42 tRNA(Lys) + 20 tRNA(Met) + 77 tRNA(Phe) + 34 tRNA(Pro) + 78 tRNA(Ser) + 56 tRNA(Thr) + 17 tRNA(Trp) + 45 tRNA(Tyr) + 54 tRNA(Val) + YKL165C_peptide  (cytoplasm)

18679. r_YKL174C_peptide_translation
   2478 H2O + 1239 ATP + 1239 GTP + 33 Ala-tRNA(Ala) + 15 Arg-tRNA(Arg) + 32 Asn-tRNA(Asn) + 27 Asp-tRNA(Asp) + 8 Cys-tRNA(Cys) + 10 Gln-tRNA(Gln) + 32 Glu-tRNA(Glu) + 34 Gly-tRNA(Gly) + 13 His-tRNA(His) + 55 Ile-tRNA(Ile) + 78 Leu-tRNA(Leu) + 26 Lys-tRNA(Lys) + 18 Met-tRNA(Met) + 44 Phe-tRNA(Phe) + 24 Pro-tRNA(Pro) + 54 Ser-tRNA(Ser) + 34 Thr-tRNA(Thr) + 9 Trp-tRNA(Trp) + 21 Tyr-tRNA(Tyr) + 52 Val-tRNA(Val) => 2478 H+ + 2478 phosphate + 1239 ADP + 1239 GDP + 33 tRNA(Ala) + 15 tRNA(Arg) + 32 tRNA(Asn) + 27 tRNA(Asp) + 8 tRNA(Cys) + 10 tRNA(Gln) + 32 tRNA(Glu) + 34 tRNA(Gly) + 13 tRNA(His) + 55 tRNA(Ile) + 78 tRNA(Leu) + 26 tRNA(Lys) + 18 tRNA(Met) + 44 tRNA(Phe) + 24 tRNA(Pro) + 54 tRNA(Ser) + 34 tRNA(Thr) + 9 tRNA(Trp) + 21 tRNA(Tyr) + 52 tRNA(Val) + YKL174C_peptide  (cytoplasm)

18680. r_YKL181W_peptide_translation
   1714 H2O + 857 ATP + 857 GTP + 30 Ala-tRNA(Ala) + 26 Arg-tRNA(Arg) + 18 Asn-tRNA(Asn) + 35 Asp-tRNA(Asp) + 8 Cys-tRNA(Cys) + 15 Gln-tRNA(Gln) + 27 Glu-tRNA(Glu) + 32 Gly-tRNA(Gly) + 12 His-tRNA(His) + 37 Ile-tRNA(Ile) + 35 Leu-tRNA(Leu) + 23 Lys-tRNA(Lys) + 12 Met-tRNA(Met) + 10 Phe-tRNA(Phe) + 15 Pro-tRNA(Pro) + 33 Ser-tRNA(Ser) + 17 Thr-tRNA(Thr) + Trp-tRNA(Trp) + 10 Tyr-tRNA(Tyr) + 32 Val-tRNA(Val) => 1714 H+ + 1714 phosphate + 857 ADP + 857 GDP + 30 tRNA(Ala) + 26 tRNA(Arg) + 18 tRNA(Asn) + 35 tRNA(Asp) + 8 tRNA(Cys) + 15 tRNA(Gln) + 27 tRNA(Glu) + 32 tRNA(Gly) + 12 tRNA(His) + 37 tRNA(Ile) + 35 tRNA(Leu) + 23 tRNA(Lys) + 12 tRNA(Met) + 10 tRNA(Phe) + 15 tRNA(Pro) + 33 tRNA(Ser) + 17 tRNA(Thr) + tRNA(Trp) + 10 tRNA(Tyr) + 32 tRNA(Val) + YKL181W_peptide  (cytoplasm)

18681. r_YKL182W_peptide_translation
   8210 H2O + 4105 ATP + 4105 GTP + 128 Ala-tRNA(Ala) + 73 Arg-tRNA(Arg) + 98 Asn-tRNA(Asn) + 114 Asp-tRNA(Asp) + 15 Cys-tRNA(Cys) + 72 Gln-tRNA(Gln) + 136 Glu-tRNA(Glu) + 134 Gly-tRNA(Gly) + 39 His-tRNA(His) + 136 Ile-tRNA(Ile) + 179 Leu-tRNA(Leu) + 139 Lys-tRNA(Lys) + 43 Met-tRNA(Met) + 112 Phe-tRNA(Phe) + 109 Pro-tRNA(Pro) + 147 Ser-tRNA(Ser) + 131 Thr-tRNA(Thr) + 23 Trp-tRNA(Trp) + 62 Tyr-tRNA(Tyr) + 162 Val-tRNA(Val) => 8210 H+ + 8210 phosphate + 4105 ADP + 4105 GDP + 128 tRNA(Ala) + 73 tRNA(Arg) + 98 tRNA(Asn) + 114 tRNA(Asp) + 15 tRNA(Cys) + 72 tRNA(Gln) + 136 tRNA(Glu) + 134 tRNA(Gly) + 39 tRNA(His) + 136 tRNA(Ile) + 179 tRNA(Leu) + 139 tRNA(Lys) + 43 tRNA(Met) + 112 tRNA(Phe) + 109 tRNA(Pro) + 147 tRNA(Ser) + 131 tRNA(Thr) + 23 tRNA(Trp) + 62 tRNA(Tyr) + 162 tRNA(Val) + YKL182W_peptide  (cytoplasm)

18682. r_YKL184W_peptide_translation
   1870 H2O + 935 ATP + 935 GTP + 35 Ala-tRNA(Ala) + 16 Arg-tRNA(Arg) + 26 Asn-tRNA(Asn) + 30 Asp-tRNA(Asp) + 11 Cys-tRNA(Cys) + 12 Gln-tRNA(Gln) + 32 Glu-tRNA(Glu) + 25 Gly-tRNA(Gly) + 12 His-tRNA(His) + 24 Ile-tRNA(Ile) + 46 Leu-tRNA(Leu) + 31 Lys-tRNA(Lys) + 8 Met-tRNA(Met) + 26 Phe-tRNA(Phe) + 18 Pro-tRNA(Pro) + 33 Ser-tRNA(Ser) + 27 Thr-tRNA(Thr) + 3 Trp-tRNA(Trp) + 20 Tyr-tRNA(Tyr) + 32 Val-tRNA(Val) => 1870 H+ + 1870 phosphate + 935 ADP + 935 GDP + 35 tRNA(Ala) + 16 tRNA(Arg) + 26 tRNA(Asn) + 30 tRNA(Asp) + 11 tRNA(Cys) + 12 tRNA(Gln) + 32 tRNA(Glu) + 25 tRNA(Gly) + 12 tRNA(His) + 24 tRNA(Ile) + 46 tRNA(Leu) + 31 tRNA(Lys) + 8 tRNA(Met) + 26 tRNA(Phe) + 18 tRNA(Pro) + 33 tRNA(Ser) + 27 tRNA(Thr) + 3 tRNA(Trp) + 20 tRNA(Tyr) + 32 tRNA(Val) + YKL184W_peptide  (cytoplasm)

18683. r_YKL188C_peptide_translation
   3418 H2O + 1709 ATP + 1709 GTP + 45 Ala-tRNA(Ala) + 48 Arg-tRNA(Arg) + 57 Asn-tRNA(Asn) + 44 Asp-tRNA(Asp) + 11 Cys-tRNA(Cys) + 31 Gln-tRNA(Gln) + 56 Glu-tRNA(Glu) + 35 Gly-tRNA(Gly) + 16 His-tRNA(His) + 59 Ile-tRNA(Ile) + 114 Leu-tRNA(Leu) + 67 Lys-tRNA(Lys) + 15 Met-tRNA(Met) + 36 Phe-tRNA(Phe) + 27 Pro-tRNA(Pro) + 81 Ser-tRNA(Ser) + 47 Thr-tRNA(Thr) + 7 Trp-tRNA(Trp) + 24 Tyr-tRNA(Tyr) + 34 Val-tRNA(Val) => 3418 H+ + 3418 phosphate + 1709 ADP + 1709 GDP + 45 tRNA(Ala) + 48 tRNA(Arg) + 57 tRNA(Asn) + 44 tRNA(Asp) + 11 tRNA(Cys) + 31 tRNA(Gln) + 56 tRNA(Glu) + 35 tRNA(Gly) + 16 tRNA(His) + 59 tRNA(Ile) + 114 tRNA(Leu) + 67 tRNA(Lys) + 15 tRNA(Met) + 36 tRNA(Phe) + 27 tRNA(Pro) + 81 tRNA(Ser) + 47 tRNA(Thr) + 7 tRNA(Trp) + 24 tRNA(Tyr) + 34 tRNA(Val) + YKL188C_peptide  (cytoplasm)

18684. r_YKL192C_peptide_translation
   506 H2O + 253 ATP + 253 GTP + 10 Ala-tRNA(Ala) + 8 Arg-tRNA(Arg) + 7 Asn-tRNA(Asn) + 12 Asp-tRNA(Asp) + Cys-tRNA(Cys) + 5 Gln-tRNA(Gln) + 7 Glu-tRNA(Glu) + 3 Gly-tRNA(Gly) + His-tRNA(His) + 11 Ile-tRNA(Ile) + 8 Leu-tRNA(Leu) + 6 Lys-tRNA(Lys) + 4 Met-tRNA(Met) + 5 Phe-tRNA(Phe) + 4 Pro-tRNA(Pro) + 15 Ser-tRNA(Ser) + 5 Thr-tRNA(Thr) + 3 Tyr-tRNA(Tyr) + 11 Val-tRNA(Val) => 506 H+ + 506 phosphate + 253 ADP + 253 GDP + 10 tRNA(Ala) + 8 tRNA(Arg) + 7 tRNA(Asn) + 12 tRNA(Asp) + tRNA(Cys) + 5 tRNA(Gln) + 7 tRNA(Glu) + 3 tRNA(Gly) + tRNA(His) + 11 tRNA(Ile) + 8 tRNA(Leu) + 6 tRNA(Lys) + 4 tRNA(Met) + 5 tRNA(Phe) + 4 tRNA(Pro) + 15 tRNA(Ser) + 5 tRNA(Thr) + 3 tRNA(Tyr) + 11 tRNA(Val) + YKL192C_peptide  (cytoplasm)

18685. r_YKL194C_peptide_translation
   1854 H2O + 927 ATP + 927 GTP + 20 Ala-tRNA(Ala) + 23 Arg-tRNA(Arg) + 29 Asn-tRNA(Asn) + 28 Asp-tRNA(Asp) + 5 Cys-tRNA(Cys) + 19 Gln-tRNA(Gln) + 31 Glu-tRNA(Glu) + 22 Gly-tRNA(Gly) + 12 His-tRNA(His) + 29 Ile-tRNA(Ile) + 42 Leu-tRNA(Leu) + 41 Lys-tRNA(Lys) + 15 Met-tRNA(Met) + 31 Phe-tRNA(Phe) + 23 Pro-tRNA(Pro) + 28 Ser-tRNA(Ser) + 20 Thr-tRNA(Thr) + 10 Trp-tRNA(Trp) + 15 Tyr-tRNA(Tyr) + 20 Val-tRNA(Val) => 1854 H+ + 1854 phosphate + 927 ADP + 927 GDP + 20 tRNA(Ala) + 23 tRNA(Arg) + 29 tRNA(Asn) + 28 tRNA(Asp) + 5 tRNA(Cys) + 19 tRNA(Gln) + 31 tRNA(Glu) + 22 tRNA(Gly) + 12 tRNA(His) + 29 tRNA(Ile) + 42 tRNA(Leu) + 41 tRNA(Lys) + 15 tRNA(Met) + 31 tRNA(Phe) + 23 tRNA(Pro) + 28 tRNA(Ser) + 20 tRNA(Thr) + 10 tRNA(Trp) + 15 tRNA(Tyr) + 20 tRNA(Val) + YKL194C_peptide  (cytoplasm)

18686. r_YKL211C_peptide_translation
   1942 H2O + 971 ATP + 971 GTP + 32 Ala-tRNA(Ala) + 18 Arg-tRNA(Arg) + 23 Asn-tRNA(Asn) + 23 Asp-tRNA(Asp) + 9 Cys-tRNA(Cys) + 14 Gln-tRNA(Gln) + 33 Glu-tRNA(Glu) + 32 Gly-tRNA(Gly) + 15 His-tRNA(His) + 33 Ile-tRNA(Ile) + 47 Leu-tRNA(Leu) + 34 Lys-tRNA(Lys) + 9 Met-tRNA(Met) + 17 Phe-tRNA(Phe) + 24 Pro-tRNA(Pro) + 39 Ser-tRNA(Ser) + 23 Thr-tRNA(Thr) + 3 Trp-tRNA(Trp) + 16 Tyr-tRNA(Tyr) + 41 Val-tRNA(Val) => 1942 H+ + 1942 phosphate + 971 ADP + 971 GDP + 32 tRNA(Ala) + 18 tRNA(Arg) + 23 tRNA(Asn) + 23 tRNA(Asp) + 9 tRNA(Cys) + 14 tRNA(Gln) + 33 tRNA(Glu) + 32 tRNA(Gly) + 15 tRNA(His) + 33 tRNA(Ile) + 47 tRNA(Leu) + 34 tRNA(Lys) + 9 tRNA(Met) + 17 tRNA(Phe) + 24 tRNA(Pro) + 39 tRNA(Ser) + 23 tRNA(Thr) + 3 tRNA(Trp) + 16 tRNA(Tyr) + 41 tRNA(Val) + YKL211C_peptide  (cytoplasm)

18687. r_YKL212W_peptide_translation
   2498 H2O + 1249 ATP + 1249 GTP + 40 Ala-tRNA(Ala) + 30 Arg-tRNA(Arg) + 41 Asn-tRNA(Asn) + 37 Asp-tRNA(Asp) + 4 Cys-tRNA(Cys) + 27 Gln-tRNA(Gln) + 33 Glu-tRNA(Glu) + 37 Gly-tRNA(Gly) + 20 His-tRNA(His) + 32 Ile-tRNA(Ile) + 57 Leu-tRNA(Leu) + 40 Lys-tRNA(Lys) + 7 Met-tRNA(Met) + 40 Phe-tRNA(Phe) + 23 Pro-tRNA(Pro) + 36 Ser-tRNA(Ser) + 35 Thr-tRNA(Thr) + 9 Trp-tRNA(Trp) + 26 Tyr-tRNA(Tyr) + 50 Val-tRNA(Val) => 2498 H+ + 2498 phosphate + 1249 ADP + 1249 GDP + 40 tRNA(Ala) + 30 tRNA(Arg) + 41 tRNA(Asn) + 37 tRNA(Asp) + 4 tRNA(Cys) + 27 tRNA(Gln) + 33 tRNA(Glu) + 37 tRNA(Gly) + 20 tRNA(His) + 32 tRNA(Ile) + 57 tRNA(Leu) + 40 tRNA(Lys) + 7 tRNA(Met) + 40 tRNA(Phe) + 23 tRNA(Pro) + 36 tRNA(Ser) + 35 tRNA(Thr) + 9 tRNA(Trp) + 26 tRNA(Tyr) + 50 tRNA(Val) + YKL212W_peptide  (cytoplasm)

18688. r_YKL215C_peptide_translation
   5150 H2O + 2575 ATP + 2575 GTP + 79 Ala-tRNA(Ala) + 58 Arg-tRNA(Arg) + 58 Asn-tRNA(Asn) + 78 Asp-tRNA(Asp) + 14 Cys-tRNA(Cys) + 36 Gln-tRNA(Gln) + 74 Glu-tRNA(Glu) + 125 Gly-tRNA(Gly) + 28 His-tRNA(His) + 111 Ile-tRNA(Ile) + 108 Leu-tRNA(Leu) + 84 Lys-tRNA(Lys) + 19 Met-tRNA(Met) + 58 Phe-tRNA(Phe) + 53 Pro-tRNA(Pro) + 105 Ser-tRNA(Ser) + 79 Thr-tRNA(Thr) + 8 Trp-tRNA(Trp) + 35 Tyr-tRNA(Tyr) + 77 Val-tRNA(Val) => 5150 H+ + 5150 phosphate + 2575 ADP + 2575 GDP + 79 tRNA(Ala) + 58 tRNA(Arg) + 58 tRNA(Asn) + 78 tRNA(Asp) + 14 tRNA(Cys) + 36 tRNA(Gln) + 74 tRNA(Glu) + 125 tRNA(Gly) + 28 tRNA(His) + 111 tRNA(Ile) + 108 tRNA(Leu) + 84 tRNA(Lys) + 19 tRNA(Met) + 58 tRNA(Phe) + 53 tRNA(Pro) + 105 tRNA(Ser) + 79 tRNA(Thr) + 8 tRNA(Trp) + 35 tRNA(Tyr) + 77 tRNA(Val) + YKL215C_peptide  (cytoplasm)

18689. r_YKL216W_peptide_translation
   1262 H2O + 631 ATP + 631 GTP + 20 Ala-tRNA(Ala) + 9 Arg-tRNA(Arg) + 22 Asn-tRNA(Asn) + 13 Asp-tRNA(Asp) + 3 Cys-tRNA(Cys) + 7 Gln-tRNA(Gln) + 24 Glu-tRNA(Glu) + 26 Gly-tRNA(Gly) + 3 His-tRNA(His) + 23 Ile-tRNA(Ile) + 29 Leu-tRNA(Leu) + 25 Lys-tRNA(Lys) + 9 Met-tRNA(Met) + 20 Phe-tRNA(Phe) + 17 Pro-tRNA(Pro) + 19 Ser-tRNA(Ser) + 17 Thr-tRNA(Thr) + 12 Tyr-tRNA(Tyr) + 17 Val-tRNA(Val) => 1262 H+ + 1262 phosphate + 631 ADP + 631 GDP + 20 tRNA(Ala) + 9 tRNA(Arg) + 22 tRNA(Asn) + 13 tRNA(Asp) + 3 tRNA(Cys) + 7 tRNA(Gln) + 24 tRNA(Glu) + 26 tRNA(Gly) + 3 tRNA(His) + 23 tRNA(Ile) + 29 tRNA(Leu) + 25 tRNA(Lys) + 9 tRNA(Met) + 20 tRNA(Phe) + 17 tRNA(Pro) + 19 tRNA(Ser) + 17 tRNA(Thr) + 12 tRNA(Tyr) + 17 tRNA(Val) + YKL216W_peptide  (cytoplasm)

18690. r_YKL217W_peptide_translation
   2470 H2O + 1235 ATP + 1235 GTP + 56 Ala-tRNA(Ala) + 23 Arg-tRNA(Arg) + 17 Asn-tRNA(Asn) + 27 Asp-tRNA(Asp) + 11 Cys-tRNA(Cys) + 18 Gln-tRNA(Gln) + 37 Glu-tRNA(Glu) + 41 Gly-tRNA(Gly) + 9 His-tRNA(His) + 40 Ile-tRNA(Ile) + 63 Leu-tRNA(Leu) + 32 Lys-tRNA(Lys) + 17 Met-tRNA(Met) + 40 Phe-tRNA(Phe) + 27 Pro-tRNA(Pro) + 41 Ser-tRNA(Ser) + 32 Thr-tRNA(Thr) + 16 Trp-tRNA(Trp) + 29 Tyr-tRNA(Tyr) + 41 Val-tRNA(Val) => 2470 H+ + 2470 phosphate + 1235 ADP + 1235 GDP + 56 tRNA(Ala) + 23 tRNA(Arg) + 17 tRNA(Asn) + 27 tRNA(Asp) + 11 tRNA(Cys) + 18 tRNA(Gln) + 37 tRNA(Glu) + 41 tRNA(Gly) + 9 tRNA(His) + 40 tRNA(Ile) + 63 tRNA(Leu) + 32 tRNA(Lys) + 17 tRNA(Met) + 40 tRNA(Phe) + 27 tRNA(Pro) + 41 tRNA(Ser) + 32 tRNA(Thr) + 16 tRNA(Trp) + 29 tRNA(Tyr) + 41 tRNA(Val) + YKL217W_peptide  (cytoplasm)

18691. r_YKL218C_peptide_translation
   1310 H2O + 655 ATP + 655 GTP + 35 Ala-tRNA(Ala) + 15 Arg-tRNA(Arg) + 12 Asn-tRNA(Asn) + 16 Asp-tRNA(Asp) + 3 Cys-tRNA(Cys) + 12 Gln-tRNA(Gln) + 20 Glu-tRNA(Glu) + 34 Gly-tRNA(Gly) + 7 His-tRNA(His) + 22 Ile-tRNA(Ile) + 30 Leu-tRNA(Leu) + 20 Lys-tRNA(Lys) + 8 Met-tRNA(Met) + 12 Phe-tRNA(Phe) + 14 Pro-tRNA(Pro) + 19 Ser-tRNA(Ser) + 15 Thr-tRNA(Thr) + 9 Tyr-tRNA(Tyr) + 24 Val-tRNA(Val) => 1310 H+ + 1310 phosphate + 655 ADP + 655 GDP + 35 tRNA(Ala) + 15 tRNA(Arg) + 12 tRNA(Asn) + 16 tRNA(Asp) + 3 tRNA(Cys) + 12 tRNA(Gln) + 20 tRNA(Glu) + 34 tRNA(Gly) + 7 tRNA(His) + 22 tRNA(Ile) + 30 tRNA(Leu) + 20 tRNA(Lys) + 8 tRNA(Met) + 12 tRNA(Phe) + 14 tRNA(Pro) + 19 tRNA(Ser) + 15 tRNA(Thr) + 9 tRNA(Tyr) + 24 tRNA(Val) + YKL218C_peptide  (cytoplasm)